One subsystem of Kiwi (AsaLap/PlantGEMs), a genome-scale metabolic model of an organism or community that the file does not name: 18 reactions and 60 genes.

1. dehydrodolichyl diphosphate synthase / DEDOL-PP synthase (DPS), EC 2.5.1.-, 2.5.1.31
   trans,trans-Farnesyl diphosphate + Isopentenyl diphosphate ⇌ trans,trans,cis-Geranylgeranyl diphosphate + Pyrophosphate_c  (cytosol)
   Genes: PSS05917 or PSS15867 or PSS05917 or PSS15867 or PSS11955

2. geranylgeranyl transferase type II beta subunit, putative / RAB geranylgeranyltransferase beta subunit, putative, EC 2.5.1.-
   trans,trans,cis-Geranylgeranyl diphosphate + Isopentenyl diphosphate ⇌ Dehydrodolichol diphosphate + Pyrophosphate_c  (cytosol)
   Genes: PSS05917 or PSS15867 or PSS05917 or PSS15867 or PSS11955

3. glycosyl transferase family 1 protein, EC 2.4.1.142
   GDP-D-mannose + N,N'-Chitobiosyldiphosphodolichol → G00003 + GDP  (cytosol)
   Genes: PSR96472 or PSR84628

4. glycosyl transferase family 1 protein, EC 2.4.1.132
   GDP-D-mannose + G00003 → G00004 + GDP  (cytosol)
   Genes: PSR96413 or PSR96447

5. glycoside hydrolase family 47 protein, EC 3.2.1.113
   G00011 + 4 H2O_c ⇌ G00012 + 4 D-Mannose  (cytosol)
   Genes: PSS04900 or PSR98688

6. alpha-1,3-mannosyl-glycoprotein beta-1,2-N-acetylglucosaminyltransferase, putative, EC 2.4.1.101
   UDP-N-acetyl-D-glucosamine + G00012 ⇌ G00013 + UDP  (cytosol)
   Genes: PSS08233 or PSS21821

7. glycosyl hydrolase family 38 (alpha-mannosidase), EC 3.2.1.114
   G00013 + 2 H2O_c → G00014 + 2 D-Mannose  (cytosol)
   Genes: PSR87616 or PSS30417

8. phosphatidic acid phosphatase (PAP2)-related, EC 3.6.1.43
   Dolichyl diphosphate + H2O_c → Dolichyl phosphate + Orthophosphate_c  (cytosol)
   Genes: PSR98187

9. dolichyl-phosphate beta-D-mannosyltransferase, putative / dolichol-phosphate mannosyltransferase, putative / mannose-P-dolichol synthase, putative, EC 2.4.1.83
   GDP-mannose + Dolichyl phosphate → Dolichyl phosphate D-mannose + GDP  (cytosol)
   Genes: PSS19873 or PSS17167

10. alpha-1,3-mannosyltransferase, EC 2.4.1.-
   G00006 + Dolichyl phosphate D-mannose → G10595 + Dolichyl phosphate  (cytosol)
   Genes: PSS11971 or PSS26439 or PSS26632 or PSS05830 or PSS05913 or PSR90233 or PSR90250 or PSS13464 or PSS05865 or PSS19044 or PSS26754 or PSS26754 or PSS31833 or PSR96413 or PSR96447 or PSS13464 or PSS13465 or PSS26632 or PSS11971 or PSS26439 or PSS05830 or PSS05913 or PSS33311 or PSR93212 or PSS26410 or PSS11865 or PSR87780 or PSS30548 or PSR94937 or PSS14103 or PSR86333 or PSS24197 or PSS13990 or PSS32836 or PSS04644 or PSR94937 or PSS14103 or PSR86333 or PSR87780 or PSS30548 or PSS24197 or PSS13990 or PSS32836 or PSS04644 or PSS32678 or PSS34638 or PSS23805 or PSS09833 or PSR98278 or PSS08222 or PSS02747 or PSS29251 or PSS35046

11. UDP-GlcNAc:dolichol phosphate N-acetylglucosamine-1-phosphate transferase, EC 2.7.8.15
   UDP-N-acetyl-D-glucosamine + Dolichyl phosphate → N-Acetyl-D-glucosaminyldiphosphodolichol + UMP  (cytosol)
   Genes: PSS34986 or PSS33540 or PSS01767 or PSS33540 or PSS34986 or PSS01767

12. curculin-like (mannose-binding) lectin family protein, EC 2.4.1.-
   Dolichyl phosphate D-mannose + G10595 → G10596 + Dolichyl phosphate  (cytosol)
   Genes: PSS11971 or PSS26439 or PSS26632 or PSS05830 or PSS05913 or PSR90233 or PSR90250 or PSS13464 or PSS05865 or PSS19044 or PSS26754 or PSS26754 or PSS31833 or PSR96413 or PSR96447 or PSS13464 or PSS13465 or PSS26632 or PSS11971 or PSS26439 or PSS05830 or PSS05913 or PSS33311 or PSR93212 or PSS26410 or PSS11865 or PSR87780 or PSS30548 or PSR94937 or PSS14103 or PSR86333 or PSS24197 or PSS13990 or PSS32836 or PSS04644 or PSR94937 or PSS14103 or PSR86333 or PSR87780 or PSS30548 or PSS24197 or PSS13990 or PSS32836 or PSS04644 or PSS32678 or PSS34638 or PSS23805 or PSS09833 or PSR98278 or PSS08222 or PSS02747 or PSS29251 or PSS35046

13. curculin-like (mannose-binding) lectin family protein, EC 2.4.1.-
   G10597 + Dolichyl phosphate D-mannose → G00007 + Dolichyl phosphate  (cytosol)
   Genes: PSS11971 or PSS26439 or PSS26632 or PSS05830 or PSS05913 or PSR90233 or PSR90250 or PSS13464 or PSS05865 or PSS19044 or PSS26754 or PSS26754 or PSS31833 or PSR96413 or PSR96447 or PSS13464 or PSS13465 or PSS26632 or PSS11971 or PSS26439 or PSS05830 or PSS05913 or PSS33311 or PSR93212 or PSS26410 or PSS11865 or PSR87780 or PSS30548 or PSR94937 or PSS14103 or PSR86333 or PSS24197 or PSS13990 or PSS32836 or PSS04644 or PSR94937 or PSS14103 or PSR86333 or PSR87780 or PSS30548 or PSS24197 or PSS13990 or PSS32836 or PSS04644 or PSS32678 or PSS34638 or PSS23805 or PSS09833 or PSR98278 or PSS08222 or PSS02747 or PSS29251 or PSS35046

14. ALG6, ALG8 glycosyltransferase family, EC 2.4.1.-
   Dolichyl D-glucosyl phosphate + G00007 → G10598 + Dolichyl phosphate  (cytosol)
   Genes: PSS11971 or PSS26439 or PSS26632 or PSS05830 or PSS05913 or PSR90233 or PSR90250 or PSS13464 or PSS05865 or PSS19044 or PSS26754 or PSS26754 or PSS31833 or PSR96413 or PSR96447 or PSS13464 or PSS13465 or PSS26632 or PSS11971 or PSS26439 or PSS05830 or PSS05913 or PSS33311 or PSR93212 or PSS26410 or PSS11865 or PSR87780 or PSS30548 or PSR94937 or PSS14103 or PSR86333 or PSS24197 or PSS13990 or PSS32836 or PSS04644 or PSR94937 or PSS14103 or PSR86333 or PSR87780 or PSS30548 or PSS24197 or PSS13990 or PSS32836 or PSS04644 or PSS32678 or PSS34638 or PSS23805 or PSS09833 or PSR98278 or PSS08222 or PSS02747 or PSS29251 or PSS35046

15. ALG6, ALG8 glycosyltransferase family protein, EC 2.4.1.-
   Dolichyl D-glucosyl phosphate + G10598 → G10599 + Dolichyl phosphate  (cytosol)
   Genes: PSS11971 or PSS26439 or PSS26632 or PSS05830 or PSS05913 or PSR90233 or PSR90250 or PSS13464 or PSS05865 or PSS19044 or PSS26754 or PSS26754 or PSS31833 or PSR96413 or PSR96447 or PSS13464 or PSS13465 or PSS26632 or PSS11971 or PSS26439 or PSS05830 or PSS05913 or PSS33311 or PSR93212 or PSS26410 or PSS11865 or PSR87780 or PSS30548 or PSR94937 or PSS14103 or PSR86333 or PSS24197 or PSS13990 or PSS32836 or PSS04644 or PSR94937 or PSS14103 or PSR86333 or PSR87780 or PSS30548 or PSS24197 or PSS13990 or PSS32836 or PSS04644 or PSS32678 or PSS34638 or PSS23805 or PSS09833 or PSR98278 or PSS08222 or PSS02747 or PSS29251 or PSS35046

16. expressed protein, EC 2.4.1.-
   Dolichyl D-glucosyl phosphate + G10599 → Dolichyl phosphate + G00008  (cytosol)
   Genes: PSS11971 or PSS26439 or PSS26632 or PSS05830 or PSS05913 or PSR90233 or PSR90250 or PSS13464 or PSS05865 or PSS19044 or PSS26754 or PSS26754 or PSS31833 or PSR96413 or PSR96447 or PSS13464 or PSS13465 or PSS26632 or PSS11971 or PSS26439 or PSS05830 or PSS05913 or PSS33311 or PSR93212 or PSS26410 or PSS11865 or PSR87780 or PSS30548 or PSR94937 or PSS14103 or PSR86333 or PSS24197 or PSS13990 or PSS32836 or PSS04644 or PSR94937 or PSS14103 or PSR86333 or PSR87780 or PSS30548 or PSS24197 or PSS13990 or PSS32836 or PSS04644 or PSS32678 or PSS34638 or PSS23805 or PSS09833 or PSR98278 or PSS08222 or PSS02747 or PSS29251 or PSS35046

17. ribophorin I family protein, EC 2.4.1.119
   Protein asparagine + G00008 → G00009 + Dolichyl diphosphate  (cytosol)
   Genes: PSR99493 or PSS31168 or PSR88027 or PSS30803 or PSS29406

18. alpha-glucosidase, putative, EC 3.2.1.106
   H2O_c + G00009 → G00171 + D-Glucose  (cytosol)
   Genes: PSS26953

Subsystem: N-Glycan biosynthesis